Organism: Saccharomyces cerevisiae S288C
Source: YMDB

Proteins:
Probable 1-acyl-sn-glycerol-3-phosphate acyltransferase (SLC1, YDL052C, P33333); Glycerol-3-phosphate O-acyltransferase 1 (GPT1, YBL011W, P32784); Glycerol-3-phosphate O-acyltransferase 2 (GPT2, YKR067W, P36148); Lysophospholipid acyltransferase (ALE1, YOR175C, Q08548); CDP-diacylglycerol--glycerol-3-phosphate 3-phosphatidyltransferase (PGS1, YCL004W, P25578); Phosphatidate cytidylyltransferase (CDS1, YBR029C, P38221); Cardiolipin synthase (CRD1, YDL142C, Q07560); Lipase 5 (TGL5, YOR081C, Q12043); Lipase 4 (TGL4, YKR089C, P36165); Phosphatidylglycerophosphatase GEP4, mitochondrial (GEP4, YHR100C, P38812); Taz1p (N1NWI7); Cld1p (N1P9W4); Mitochondrial distribution and morphology protein 35 (MDM35, YKL053C-A, O60200); Mitochondrial distribution and morphology protein 10 (MDM10, YAL010C, P18409); Maintenance of mitochondrial morphology protein 1 (MMM1, YLL006W, P41800); Mitochondrial distribution and morphology protein 34 (MDM34, YGL219C, P53083); Phosphatidate cytidylyltransferase, mitochondrial (TAM41, YGR046W, P53230); Protein UPS1, mitochondrial (UPS1, YLR193C, Q05776); Lysophosphatidic acid:oleoyl-CoA acyltransferase 1 (LOA1, YPR139C, Q06508); Mitochondrial distribution and morphology protein 12 (MDM12, YOL009C, Q92328)

Metabolites:
Coenzyme A; Glycerol 3-phosphate; Pyrophosphate; LPA(16:0/0:0); Cytidine triphosphate; Palmityl-CoA; Dihydroxyacetone phosphate; Cytidine monophosphate; NADPH; NADP; hexadec-2-enoyl-CoA; palmitoyl-CoA; hydron; water; phosphate; PA(16:0/16:1(9Z)); CL(10:0/18:1(9Z)/18:1(11Z)/24:1(9Z)); 1-MLCL(0:0/16:0/16:0/16:0); 2-MLCL(16:0/16:0/16:0/0:0); CDP-DG(10:0/18:1(9Z)); CDP-DG(18:1(11Z)/24:1(9Z)); PA(10:0/18:1(9Z)); PGP(16:0/16:0); PG(16:0/16:0); Glycerone phosphate

Reactions of these enzymes among the pathway's metabolites:
1. PA(10:0/18:1(9Z)) + Hydrogen Ion + Cytidine triphosphate => Pyrophosphate + CDP-DG(10:0/18:1(9Z)); enzyme: Phosphatidate cytidylyltransferase (CDS1), Phosphatidate cytidylyltransferase, mitochondrial (TAM41)
2. CDP-DG(10:0/18:1(9Z)) + Glycerol 3-phosphate => PGP(16:0/16:0) + Hydrogen Ion + Cytidine monophosphate; enzyme: CDP-diacylglycerol--glycerol-3-phosphate 3-phosphatidyltransferase (PGS1)
3. PGP(16:0/16:0) + water => phosphate + PG(16:0/16:0); enzyme: Phosphatidylglycerophosphatase GEP4, mitochondrial (GEP4)
4. PG(16:0/16:0) + CDP-DG(18:1(11Z)/24:1(9Z)) => Cytidine monophosphate + Hydrogen Ion + CL(10:0/18:1(9Z)/18:1(11Z)/24:1(9Z)); enzyme: Cardiolipin synthase (CRD1)
5. CL(10:0/18:1(9Z)/18:1(11Z)/24:1(9Z)) => 1-MLCL(0:0/16:0/16:0/16:0); enzyme: Cld1p (N1P9W4)
6. 2-MLCL(16:0/16:0/16:0/0:0) => CL(10:0/18:1(9Z)/18:1(11Z)/24:1(9Z)); enzyme: Taz1p (N1NWI7)

Pathway: Cardiolipin Biosynthesis CL(10:0/18:1(9Z)/18:1(11Z)/24:1(9Z)) (PW005760)